Reactions with no subsystem in Escherichia coli C639 08
Subsystem of AGORA2 Escherichia coli C639 08, a genome-scale metabolic model of Escherichia coli C639 08, version 2.01. It holds 41 reactions and 19 genes.

1. ATP synthase (four protons for one ATP), periplasmatic (ATPS4pp)
   ADP [cytosol] + 4 H+ [periplasm] + phosphate [cytosol] -> ATP [cytosol] + H2O [cytosol] + 3 H+ [cytosol]

2. cytochrome oxidase bd (ubiquinol-8: 2 protons), periplasmatic (CYTBDpp)
   2 H+ [cytosol] + 0.5 O2 [cytosol] + Ubiquinol-8 [cytosol] -> H2O [cytosol] + 2 H+ [periplasm] + Ubiquinone-8 [cytosol]

3. formate dehydrogenase (quinone-8: 2 protons), periplasmatic (FDH2pp)
   Formate [cytosol] + 3 H+ [cytosol] + Ubiquinone-8 [cytosol] -> CO2 [cytosol] + 2 H+ [periplasm] + Ubiquinol-8 [cytosol]

4. FMNH2-dependent monooxygenase (FDMO), EC 1.14.14.5
   Reduced FMN + Isethionic acid + O2 -> FMN + glycolaldehyde + H2O + H+ + Sulfite  (cytosol)
   Genes: WP_000055963.1 or ECC63908_RS02575

5. FMNH2-dependent monooxygenase (methanesulfonate) (FDMO2), EC 1.14.14.34, 1.14.14.5, 1.14.14.
   Reduced FMN + methanesulfonate + O2 -> formaldehyde + FMN + H2O + H+ + Sulfite  (cytosol)
   Genes: WP_000055963.1 or ECC63908_RS02575

6. FMNH2-dependent monooxygenase (ethanesulfonate) (FDMO3)
   ethanesulfonate + Reduced FMN + O2 -> Acetaldehyde + FMN + H2O + H+ + Sulfite  (cytosol)
   Genes: WP_000055963.1 or ECC63908_RS02575

7. FMNH2-dependent monooxygenase (butanesulfonate) (FDMO4), EC 1.14.14.5
   butanesulfonate + Reduced FMN + O2 -> Butanal + FMN + H2O + H+ + Sulfite  (cytosol)
   Genes: WP_000055963.1 or ECC63908_RS02575

8. FMN-dependent monooxygenase (hexanesulfonate) (FDMO5)
   Reduced FMN + hexanesulfonate + O2 -> FMN + H2O + H+ + hexanal + Sulfite  (cytosol)
   Genes: WP_000055963.1 or ECC63908_RS02575

9. FMNH2-dependent monooxygenase (sulfoacetate) (FDMO6)
   Reduced FMN + O2 + sulfoacetate -> FMN + glyoxylate + H2O + H+ + Sulfite  (cytosol)
   Genes: WP_000055963.1 or ECC63908_RS02575

10. Fe2 NAD oxidoreductase (FE2DH)
   2 Fe2+ + H+ + NAD+ <-> 2 Fe3+ + NADH  (cytosol)
   Genes: ECC63908_RS22590

11. bio1
   0.0030965 10-Formyltetrahydrofolate + 0.0030965 2-Demethylmenaquinone 8 + 0.0030965 5-Methyltetrahydrofolate + 0.0030965 acyl carrier protein + 0.025011 Peptidoglycan polymer (n subunits) + 0.0030965 Adenosylcobalamin + 0.42793 L-alanine + 0.0030965 S-Adenosyl-L-methionine + 0.2467 L-arginine + 0.20083 L-asparagine + 0.20083 L-aspartate + 40.1102 ATP + 0.0030965 calcium(2+) + 0.0030965 Chloride + 0.010648 cardiolipin (tetraoctadecanoyl, n-C18:0) + 0.010648 cardiolipin (14-methyl-hexadecanoyl, anteiso-C17) + 0.010648 cardiolipin (15-methyl-hexadecanoyl, iso-C17) + 0.0030965 CoA + 0.0030965 Co2+ + 0.025011 core oligosaccharide lipid A + 0.084104 CTP + 0.0030965 Cu2+ + 0.076147 L-cysteine + 0.01586 dATP + 0.016181 dCTP + 0.016181 dGTP + DNA replication + 0.02504 dTDP-L-rhamnose + 0.01586 dTTP + 0.0030965 FAD + 0.0030965 Fe2+ + 0.0030965 Fe3+ + 0.21909 L-glutamine + 0.21909 L-glutamate + 0.50987 Glycine + 0.0030965 Reduced glutathione + 0.13541 GTP + 35.5403 H2O + 0.079264 L-histidine + 0.2418 L-isoleucine + 0.0030965 potassium + 0.02504 KDO(2)-lipid IV(A) with laurate + 0.37539 L-leucine + 0.28544 L-lysine + 0.1278 L-methionine + 0.0030965 magnesium + 0.0030965 Mn2+ + 0.0030965 Menaquinone 8 + 0.0030965 NAD+ + 0.0030965 NADP+ + 0.010648 phosphatidylethanolamine (dioctadecanoyl, n-C18:0) + 0.010648 Phosphatidylethanolamine (14-methyl-hexadecanoyl, anteiso-C17) + 0.010648 Phosphatidylethanolamine (15-methyl-hexadecanoyl, iso-C17) + 0.010648 Phosphatidylglycerol (dioctadecanoyl, n-C18:0) + 0.010648 Phosphatidylglycerol (14-methyl-hexadecanoyl, anteiso-C17) + 0.010648 Phosphatidylglycerol (15-methyl-hexadecanoyl, iso-C17) + 0.15452 L-phenylalanine + 0.0030965 Protoheme + 0.18435 L-proline + Protein biosynthesis + 0.0030965 Putrescine + 0.0030965 Pyridoxal 5-phosphate + 0.0030965 Ubiquinone-8 + 0.0030965 Riboflavin + RNA transcription + 0.17946 L-serine + 0.0030965 Siroheme + 0.0030965 sulfate + 0.0030965 Spermidine + 0.0030965 5,6,7,8-Tetrahydrofolate + 0.0030965 Thiamine diphosphate + 0.21107 L-threonine + 0.047202 L-tryptophan + 0.12068 L-tyrosine + 0.025011 Undecaprenyl diphosphate + 0.090832 UTP + 0.35223 L-valine + 0.0030965 Zinc -> 0.025011 Peptidoglycan polymer (n-1 subunits) + 40 ADP + 0.0030965 apoprotein + Produced biomass + 0.0030965 Cobinamide + 0.0030965 5,6-Dimethylbenzimidazole + 40 H+ + 39.9969 phosphate + 0.4846 Diphosphate  (cytosol)

12. flavin reductase (NAD) (FLVRx), EC 1.5.1.36, 1.5.1.41
   H+ + NADH + Riboflavin -> NAD+ + Reduced riboflavin  (cytosol)
   Genes: ECC63908_RS17840

13. frdo (FRDO), EC 1.18.1.2
   Reduced ferredoxin + NADP+ -> Oxidized ferredoxin + H+ + NADPH  (cytosol)
   Genes: WP_000796341.1 or ECC63908_RS13955

14. hydrogen:ferredoxin oxidoreductase (HYD4), EC 1.12.7.2
   Reduced ferredoxin -> Oxidized ferredoxin + Hydrogen  (cytosol)

15. hydrogenase (ubiquinone-8: 2 protons), periplasmatic (HYD1pp)
   Hydrogen [cytosol] + 2 H+ [cytosol] + Ubiquinone-8 [cytosol] -> 2 H+ [periplasm] + Ubiquinol-8 [cytosol]

16. Hydrogenase (menaquinone8: 2 protons), periplasmatic (HYD2pp)
   Hydrogen [cytosol] + 2 H+ [cytosol] + Menaquinone 8 [cytosol] -> 2 H+ [periplasm] + Menaquinol 8 [cytosol]

17. Cytochrome oxidase, proton pump (Menaquinol), periplasmatic (CYOmqpp)
   4 H+ [cytosol] + Menaquinol 8 [cytosol] + 0.5 O2 [cytosol] -> H2O [cytosol] + 4 H+ [periplasm] + Menaquinone 8 [cytosol]

18. NADH dehydrogenase (menaquinone-8 & 0 protons) (NADH10), EC 1.6.5.3
   H+ + Menaquinone 8 + NADH -> Menaquinol 8 + NAD+  (cytosol)
   Genes: WP_001295966.1 or ECC63908_RS09505

19. cytochrome oxidase bd (menaquinol-8: 2 protons), periplasmatic (CYTBD2pp)
   2 H+ [cytosol] + Menaquinol 8 [cytosol] + 0.5 O2 [cytosol] -> H2O [cytosol] + 2 H+ [periplasm] + Menaquinone 8 [cytosol]

20. Dimethyl sulfoxide reductase (Menaquinol 8) (DMSOR1), EC 1.8.5.3
   Dimethyl sulfoxide + Menaquinol 8 -> Dimethyl sulfide + H2O + Menaquinone 8  (cytosol)
   Genes: ECC63908_RS02380 and ECC63908_RS02385 and ECC63908_RS02390

21. Dimethyl sulfoxide reductase (Menaquinol), periplasmatic (DMSORmqpp)
   Dimethyl sulfoxide [periplasm] + Menaquinol 8 [cytosol] -> Dimethyl sulfide [periplasm] + H2O [periplasm] + Menaquinone 8 [cytosol]

22. Ammonia-forming cytochrome c nitrite reductase, periplasmic (Menaquinol), periplasmatic (NO2rPmqpp)
   2 H+ [periplasm] + 3 Menaquinol 8 [cytosol] + Nitrite [periplasm] -> 2 H2O [periplasm] + 3 Menaquinone 8 [cytosol] + Ammonium [periplasm]

23. Nitrate reductase (Menaquinol-8), periplasmatic (NO3R2pp)
   2 H+ [cytosol] + Menaquinol 8 [cytosol] + Nitrate [cytosol] -> H2O [cytosol] + 2 H+ [periplasm] + Menaquinone 8 [cytosol] + Nitrite [cytosol]

24. nitrite Reductase (NADH) (NTRIR2x), EC 1.7.1.15
   5 H+ + 3 NADH + Nitrite -> 2 H2O + 3 NAD+ + Ammonium  (cytosol)
   Genes: 1126911.3.2643_50.peg

25. Nitrite reductase (NADP) (NTRIR2y), EC 1.7.1.4
   5 H+ + 3 NADPH + Nitrite -> 2 H2O + 3 NADP+ + Ammonium  (cytosol)
   Genes: 1126911.3.2643_50.peg

26. Cytochrome c nitrite reductase (NTRIR5), EC 1.7.2.2
   6 Ferricytochrome c + 2 H2O + Ammonium <-> 6 Ferrocytochrome C + 8 H+ + Nitrite  (cytosol)
   Genes: ECC63908_RS04495 or ECC63908_RS25400

27. Respiratory nitrate reductase, periplasmic (Menaquinol), periplasmatic (NO3rPmqpp)
   Menaquinol 8 [cytosol] + Nitrate [periplasm] -> H2O [periplasm] + Menaquinone 8 [cytosol] + Nitrite [periplasm]

28. Ammonia-forming cytochrome c nitrite reductase, periplasmic (Ubiquinol), periplasmatic (NO2rPuqpp)
   2 H+ [periplasm] + Nitrite [periplasm] + 3 Ubiquinol-8 [cytosol] -> 2 H2O [periplasm] + Ammonium [periplasm] + 3 Ubiquinone-8 [cytosol]

29. Trimethylamine N-oxide reductase (menaquinol 8) (TMAOR1), EC 1.6.6.9
   H+ + Menaquinol 8 + Trimethylamine N-oxide -> H2O + Menaquinone 8 + trimethylamine  (cytosol)
   Genes: ECC63908_RS02390 and ECC63908_RS02385 and ECC63908_RS02380

30. Trimethylamine N-oxide reductase menaquinol 8 (extracellular) irreversible, periplasmatic (TMAOR1epp)
   H+ [periplasm] + Menaquinol 8 [cytosol] + Trimethylamine N-oxide [periplasm] -> H2O [periplasm] + Menaquinone 8 [cytosol] + trimethylamine [periplasm]

31. Trimethylamine N-oxide reductase demethylmenaquinol 8 (extracellular), periplasmatic (TMAOR2epp)
   2-Demethylmenaquinol 8 [cytosol] + H+ [periplasm] + Trimethylamine N-oxide [periplasm] <-> 2-Demethylmenaquinone 8 [cytosol] + H2O [periplasm] + trimethylamine [periplasm]

32. Hydrogenase (Demethylmenaquinone-8: 2 protons) (HYD3), EC 1.12.99.6
   2-Demethylmenaquinone 8 + Hydrogen -> 2-Demethylmenaquinol 8  (cytosol)
   Genes: (ECC63908_RS17455 or ECC63908_RS19685) and (ECC63908_RS17460 or ECC63908_RS19700)

33. Dimethyl sulfoxide reductase (Demethylmenaquinol 8) (DMSOR2), EC 1.8.5.3
   2-Demethylmenaquinol 8 + Dimethyl sulfoxide -> 2-Demethylmenaquinone 8 + Dimethyl sulfide + H2O  (cytosol)
   Genes: ECC63908_RS02380 and ECC63908_RS02385 and ECC63908_RS02390

34. NADH dehydrogenase (demethylmenaquinone-8 & 0 protons) (NADH9), EC 1.6.5.3
   2-Demethylmenaquinone 8 + H+ + NADH -> 2-Demethylmenaquinol 8 + NAD+  (cytosol)
   Genes: ECC63908_RS09505 or WP_001295966.1

35. Dimethyl sulfoxide reductase (2-demethylmenaquinone), periplasmatic (DMSORdmqpp)
   2-Demethylmenaquinol 8 [cytosol] + Dimethyl sulfoxide [periplasm] -> 2-Demethylmenaquinone 8 [cytosol] + Dimethyl sulfide [periplasm] + H2O [periplasm]

36. Trimethylamine N-oxide reductase (demethylmenaquinol 8) (TMAOR2), EC 1.6.6.9
   2-Demethylmenaquinol 8 + H+ + Trimethylamine N-oxide -> 2-Demethylmenaquinone 8 + H2O + trimethylamine  (cytosol)
   Genes: ECC63908_RS02390 and ECC63908_RS02385 and ECC63908_RS02380

37. NADH dehydrogenase (ubiquinone-8 ) (NADH5), EC 1.6.5.3
   H+ + NADH + Ubiquinone-8 -> NAD+ + Ubiquinol-8  (cytosol)
   Genes: ECC63908_RS09505 or WP_001295966.1

38. NADH dehydrogenase (ubiquinone-8 & 3.5 protons), periplasmatic (NADH6pp)
   4.5 H+ [cytosol] + NADH [cytosol] + Ubiquinone-8 [cytosol] -> 3.5 H+ [periplasm] + NAD+ [cytosol] + Ubiquinol-8 [cytosol]

39. Nitrate reductase (Ubiquinol-8), periplasmatic (NO3R1pp)
   2 H+ [cytosol] + Nitrate [cytosol] + Ubiquinol-8 [cytosol] -> H2O [cytosol] + 2 H+ [periplasm] + Nitrite [cytosol] + Ubiquinone-8 [cytosol]

40. Respiratory nitrate reductase, periplasmic (Ubiquinol), periplasmatic (NO3rPuqpp)
   Nitrate [periplasm] + Ubiquinol-8 [cytosol] -> H2O [periplasm] + Nitrite [periplasm] + Ubiquinone-8 [cytosol]

41. sn-glycerol 3-phosphate:quinone oxidoreductase (SNG3PQOR)
   Glycerol 3-phosphate + Chinone <-> Dihydroxyacetone phosphate + Hydroquinone  (cytosol)
   Genes: WP_000448168.1